Fatty acid metabolism - Streptococcus pluranimalium
KEGG pathway splr01212
Organism: Streptococcus pluranimalium (Prokaryotes > Bacteria > Bacilli > Streptococcus)
The steps and any description are KEGG's general ones. This genome's genes are matched to them by orthology.
Class: Pathway map

Fatty acid biosynthesis, elongation (module M00083, complete in this genome)
1. Acetyl-[acyl-carrier protein] + Malonyl-[acyl-carrier protein] => Acetoacetyl-[acp]. Acetyl-[acyl-carrier protein] + Malonyl-[acyl-carrier protein] <=> Acetoacetyl-[acp] + CO2 + Acyl-carrier protein (R04355, EC 2.3.1.179). Catalysed by 3-oxoacyl-[acyl-carrier-protein] synthase II: fabF (C0J00_01590).
2. Acetoacetyl-[acp] => (3R)-3-Hydroxybutanoyl-[acyl-carrier protein]. (3R)-3-Hydroxybutanoyl-[acyl-carrier protein] + NADP+ <=> Acetoacetyl-[acp] + NADPH + H+ (R04533, EC 1.1.1.100). Catalysed by 3-oxoacyl-[acyl-carrier protein] reductase: fabG (C0J00_01585), C0J00_07750.
3. (3R)-3-Hydroxybutanoyl-[acyl-carrier protein] => But-2-enoyl-[acyl-carrier protein]. (3R)-3-Hydroxybutanoyl-[acyl-carrier protein] <=> But-2-enoyl-[acyl-carrier protein] + H2O (R04428, EC 4.2.1.59). Catalysed by 3-hydroxyacyl-[acyl-carrier-protein] dehydratase: fabZ (C0J00_01600).
4. But-2-enoyl-[acyl-carrier protein] => Butyryl-[acp]. Butyryl-[acp] + NAD+ <=> But-2-enoyl-[acyl-carrier protein] + NADH + H+ (R04429, EC 1.3.1.9). Catalysed by enoyl-[acyl-carrier protein] reductase II: C0J00_01575.
5. Butyryl-[acp] + Malonyl-[acyl-carrier protein] => 3-Oxohexanoyl-[acp]. Butyryl-[acp] + Malonyl-[acyl-carrier protein] <=> 3-Oxohexanoyl-[acp] + CO2 + Acyl-carrier protein (R04952, EC 2.3.1.179). Catalysed by 3-oxoacyl-[acyl-carrier-protein] synthase II: fabF.
6. 3-Oxohexanoyl-[acp] => (3R)-3-Hydroxyhexanoyl-[acyl-carrier protein]. (3R)-3-Hydroxyhexanoyl-[acyl-carrier protein] + NADP+ <=> 3-Oxohexanoyl-[acp] + NADPH + H+ (R04953, EC 1.1.1.100). Catalysed by 3-oxoacyl-[acyl-carrier protein] reductase: fabG, C0J00_07750.
7. (3R)-3-Hydroxyhexanoyl-[acyl-carrier protein] => trans-Hex-2-enoyl-[acp]. (3R)-3-Hydroxyhexanoyl-[acyl-carrier protein] <=> trans-Hex-2-enoyl-[acp] + H2O (R04954, EC 4.2.1.59). Catalysed by 3-hydroxyacyl-[acyl-carrier-protein] dehydratase: fabZ.
8. trans-Hex-2-enoyl-[acp] => Hexanoyl-[acp]. Hexanoyl-[acp] + NAD+ <=> trans-Hex-2-enoyl-[acp] + NADH + H+ (R04955, EC 1.3.1.9). Catalysed by enoyl-[acyl-carrier protein] reductase II: C0J00_01575.
9. Hexanoyl-[acp] + Malonyl-[acyl-carrier protein] => 3-Oxooctanoyl-[acp]. Hexanoyl-[acp] + Malonyl-[acyl-carrier protein] <=> 3-Oxooctanoyl-[acp] + CO2 + Acyl-carrier protein (R04957, EC 2.3.1.179). Catalysed by 3-oxoacyl-[acyl-carrier-protein] synthase II: fabF.
10. 3-Oxooctanoyl-[acp] => (3R)-3-Hydroxyoctanoyl-[acyl-carrier protein]. (3R)-3-Hydroxyoctanoyl-[acyl-carrier protein] + NADP+ <=> 3-Oxooctanoyl-[acp] + NADPH + H+ (R04536, EC 1.1.1.100). Catalysed by 3-oxoacyl-[acyl-carrier protein] reductase: fabG, C0J00_07750.
11. (3R)-3-Hydroxyoctanoyl-[acyl-carrier protein] => trans-Oct-2-enoyl-[acp]. (3R)-3-Hydroxyoctanoyl-[acyl-carrier protein] <=> trans-Oct-2-enoyl-[acp] + H2O (R04537, EC 4.2.1.59). Catalysed by 3-hydroxyacyl-[acyl-carrier-protein] dehydratase: fabZ.
12. trans-Oct-2-enoyl-[acp] => Octanoyl-[acp]. Octanoyl-[acp] + NAD+ <=> trans-Oct-2-enoyl-[acp] + NADH + H+ (R04958, EC 1.3.1.9). Catalysed by enoyl-[acyl-carrier protein] reductase II: C0J00_01575.
13. Octanoyl-[acp] + Malonyl-[acyl-carrier protein] => 3-Oxodecanoyl-[acp]. Octanoyl-[acp] + Malonyl-[acyl-carrier protein] <=> 3-Oxodecanoyl-[acp] + CO2 + Acyl-carrier protein (R04960, EC 2.3.1.179). Catalysed by 3-oxoacyl-[acyl-carrier-protein] synthase II: fabF.
14. 3-Oxodecanoyl-[acp] => (3R)-3-Hydroxydecanoyl-[acyl-carrier protein]. (3R)-3-Hydroxydecanoyl-[acyl-carrier protein] + NADP+ <=> 3-Oxodecanoyl-[acp] + NADPH (R04534, EC 1.1.1.100). Catalysed by 3-oxoacyl-[acyl-carrier protein] reductase: fabG, C0J00_07750.
15. (3R)-3-Hydroxydecanoyl-[acyl-carrier protein] => trans-Dec-2-enoyl-[acp]. (3R)-3-Hydroxydecanoyl-[acyl-carrier protein] <=> trans-Dec-2-enoyl-[acp] + H2O (R04535, EC 4.2.1.59). Catalysed by 3-hydroxyacyl-[acyl-carrier-protein] dehydratase: fabZ.
16. trans-Dec-2-enoyl-[acp] => Decanoyl-[acp]. Decanoyl-[acp] + NAD+ <=> trans-Dec-2-enoyl-[acp] + NADH + H+ (R04961, EC 1.3.1.9). Catalysed by enoyl-[acyl-carrier protein] reductase II: C0J00_01575.
17. Decanoyl-[acp] + Malonyl-[acyl-carrier protein] => 3-Oxododecanoyl-[acp]. Decanoyl-[acp] + Malonyl-[acyl-carrier protein] <=> 3-Oxododecanoyl-[acp] + CO2 + Acyl-carrier protein (R04963, EC 2.3.1.179). Catalysed by 3-oxoacyl-[acyl-carrier-protein] synthase II: fabF.
18. 3-Oxododecanoyl-[acp] => (3R)-3-Hydroxydodecanoyl-[acyl-carrier protein]. (3R)-3-Hydroxydodecanoyl-[acyl-carrier protein] + NADP+ <=> 3-Oxododecanoyl-[acp] + NADPH + H+ (R04964, EC 1.1.1.100). Catalysed by 3-oxoacyl-[acyl-carrier protein] reductase: fabG, C0J00_07750.
19. (3R)-3-Hydroxydodecanoyl-[acyl-carrier protein] => trans-Dodec-2-enoyl-[acp]. (3R)-3-Hydroxydodecanoyl-[acyl-carrier protein] <=> trans-Dodec-2-enoyl-[acp] + H2O (R04965, EC 4.2.1.59). Catalysed by 3-hydroxyacyl-[acyl-carrier-protein] dehydratase: fabZ.
20. trans-Dodec-2-enoyl-[acp] => Dodecanoyl-[acyl-carrier protein]. Dodecanoyl-[acyl-carrier protein] + NAD+ <=> trans-Dodec-2-enoyl-[acp] + NADH + H+ (R04724, EC 1.3.1.9). Catalysed by enoyl-[acyl-carrier protein] reductase II: C0J00_01575.
21. Dodecanoyl-[acyl-carrier protein] + Malonyl-[acyl-carrier protein] => 3-Oxotetradecanoyl-[acp]. Dodecanoyl-[acyl-carrier protein] + Malonyl-[acyl-carrier protein] <=> 3-Oxotetradecanoyl-[acp] + CO2 + Acyl-carrier protein (R04726, EC 2.3.1.179). Catalysed by 3-oxoacyl-[acyl-carrier-protein] synthase II: fabF.
22. 3-Oxotetradecanoyl-[acp] => (3R)-3-Hydroxytetradecanoyl-[acyl-carrier protein]. (3R)-3-Hydroxytetradecanoyl-[acyl-carrier protein] + NADP+ <=> 3-Oxotetradecanoyl-[acp] + NADPH + H+ (R04566, EC 1.1.1.100). Catalysed by 3-oxoacyl-[acyl-carrier protein] reductase: fabG, C0J00_07750.
23. (3R)-3-Hydroxytetradecanoyl-[acyl-carrier protein] => trans-Tetradec-2-enoyl-[acp]. (3R)-3-Hydroxytetradecanoyl-[acyl-carrier protein] <=> trans-Tetradec-2-enoyl-[acp] + H2O (R04568, EC 4.2.1.59). Catalysed by 3-hydroxyacyl-[acyl-carrier-protein] dehydratase: fabZ.
24. trans-Tetradec-2-enoyl-[acp] => Tetradecanoyl-[acp]. Tetradecanoyl-[acp] + NAD+ <=> trans-Tetradec-2-enoyl-[acp] + NADH + H+ (R04966, EC 1.3.1.9). Catalysed by enoyl-[acyl-carrier protein] reductase II: C0J00_01575.
25. Tetradecanoyl-[acp] + Malonyl-[acyl-carrier protein] => 3-Oxohexadecanoyl-[acp]. Tetradecanoyl-[acp] + Malonyl-[acyl-carrier protein] <=> 3-Oxohexadecanoyl-[acp] + CO2 + Acyl-carrier protein (R04968, EC 2.3.1.179). Catalysed by 3-oxoacyl-[acyl-carrier-protein] synthase II: fabF.
26. 3-Oxohexadecanoyl-[acp] => (3R)-3-Hydroxypalmitoyl-[acyl-carrier protein]. (3R)-3-Hydroxypalmitoyl-[acyl-carrier protein] + NADP+ <=> 3-Oxohexadecanoyl-[acp] + NADPH + H+ (R04543, EC 1.1.1.100). Catalysed by 3-oxoacyl-[acyl-carrier protein] reductase: fabG, C0J00_07750.
27. (3R)-3-Hydroxypalmitoyl-[acyl-carrier protein] => trans-Hexadec-2-enoyl-[acp]. (3R)-3-Hydroxypalmitoyl-[acyl-carrier protein] <=> trans-Hexadec-2-enoyl-[acp] + H2O (R04544, EC 4.2.1.59). Catalysed by 3-hydroxyacyl-[acyl-carrier-protein] dehydratase: fabZ.
28. trans-Hexadec-2-enoyl-[acp] => Hexadecanoyl-[acp]. Hexadecanoyl-[acp] + NAD+ <=> trans-Hexadec-2-enoyl-[acp] + NADH + H+ (R04969, EC 1.3.1.9). Catalysed by enoyl-[acyl-carrier protein] reductase II: C0J00_01575.

Fatty acid biosynthesis, initiation (module M00082, complete in this genome)
1. Acetyl-CoA => Malonyl-CoA. ATP + Acetyl-CoA + HCO3- <=> ADP + Orthophosphate + Malonyl-CoA (R00742, EC 6.4.1.2). Catalysed by acetyl-CoA carboxylase, biotin carboxylase subunit: accC (C0J00_01605); acetyl-CoA carboxylase carboxyl transferase subunit alpha: C0J00_01615; acetyl-CoA carboxylase carboxyl transferase subunit beta: C0J00_01610; acetyl-CoA carboxylase biotin carboxyl carrier protein: C0J00_01595.
2. Malonyl-CoA => Malonyl-[acyl-carrier protein]. Malonyl-CoA + Acyl-carrier protein <=> CoA + Malonyl-[acyl-carrier protein] (R01626, EC 2.3.1.39). Catalysed by [acyl-carrier-protein] S-malonyltransferase: fabD (C0J00_01580).
3. From the substrate of step 1: Acetyl-CoA => Acetyl-[acyl-carrier protein]. Reaction R01624. No gene is listed for this step.
4. Acetyl-[acyl-carrier protein] + Malonyl-[acyl-carrier protein] => Acetoacetyl-[acp]. Reaction R04355 (fabF), as in step 1 of module M00083.
- Alternative to steps 3-4: Acetyl-CoA + Malonyl-[acyl-carrier protein] => Acetoacetyl-[acp]. Acetyl-CoA + Malonyl-[acyl-carrier protein] <=> Acetoacetyl-[acp] + CoA + CO2 (R10707, EC 2.3.1.180). Catalysed by 3-oxoacyl-[acyl-carrier-protein] synthase III: C0J00_01565.

Further reactions
- Hexadecanoyl-[acp] => 3-Oxostearoyl-[acp]. Hexadecanoyl-[acp] + Malonyl-[acyl-carrier protein] <=> 3-Oxostearoyl-[acp] + Acyl-carrier protein + CO2 (R07762, EC 2.3.1.179). Catalysed by 3-oxoacyl-[acyl-carrier-protein] synthase II: fabF.
- 3-Oxostearoyl-[acp] => (3R)-3-Hydroxyoctadecanoyl-[acyl-carrier protein]. 3-Oxostearoyl-[acp] + NADPH + H+ <=> (3R)-3-Hydroxyoctadecanoyl-[acyl-carrier protein] + NADP+ (R07763, EC 1.1.1.100). Catalysed by 3-oxoacyl-[acyl-carrier protein] reductase: fabG, C0J00_07750.
- (3R)-3-Hydroxyoctadecanoyl-[acyl-carrier protein] => (2E)-Octadecenoyl-[acp]. (3R)-3-Hydroxyoctadecanoyl-[acyl-carrier protein] <=> (2E)-Octadecenoyl-[acp] + H2O (R07764, EC 2.3.1.-, 4.2.1.-). Catalysed by 3-hydroxyacyl-[acyl-carrier-protein] dehydratase: fabZ.
- (2E)-Octadecenoyl-[acp] => Octadecanoyl-[acyl-carrier protein]. (2E)-Octadecenoyl-[acp] + NADH + H+ <=> Octadecanoyl-[acyl-carrier protein] + NAD+ (R07765, EC 1.3.1.9). Catalysed by enoyl-[acyl-carrier protein] reductase II: C0J00_01575.

Modules complete in this genome
- Fatty acid biosynthesis, initiation (M00082)
- Fatty acid biosynthesis, elongation (M00083)

Related pathways
- Citrate cycle (TCA cycle)
